457402.0 (lanl/friendlyNets): Fructose and mannose metabolism
Organism: Eubacterium sp. 3_1_31
10 reactions and 13 genes.
The model file names no subsystems; reactions are grouped by the subsystem or pathway that their identifiers have in BiGG, VMH, KEGG or MetaCyc, so a group may be only a fragment of its pathway.

reaction | equation | compartment | EC | gene rule | PMID
Protein-N(pai)-phosphohistidine:sugar N(pai)-phosphotransferase | L-Sorbose + Protein N-pros-phosphohistidine <=> L-Sorbose 1P + Protein histidine | cytosol | 2.7.1.69 | WP_117536450.1 or WP_117454653.1 or WP_117451453.1 or WP_207732782.1 | -
rxn02313 | NADPH + H+ + L-Sorbose 1P <=> Sorbitol 6-phosphate + NADP | cytosol | 1.1.1.- | WP_117454173.1 | -
ATP:D-fructose-1-phosphate 6-phosphotransferase | ATP + D-fructose-1-phosphate => ADP + H+ + D-fructose-1,6-bisphosphate | cytosol | 2.7.1.56 | WP_117453536.1 or WP_117454172.1 | -
D-Fructose 1-phosphate D-glyceraldehyde-3-phosphate-lyase | D-fructose-1-phosphate <=> D-Glyceraldehyde + Glycerone-phosphate | cytosol | 4.1.2.13 | WP_117454042.1 | -
L-Rhamnulose-1-phosphate lactaldehyde-lyase | L-Rhamnulose 1-phosphate <=> Glycerone-phosphate + L-Lactaldehyde | cytosol | 4.1.2.19 | WP_117454704.1 or WP_117536344.1 | -
L-Rhamnose ketol-isomerase | L-Rhamnose <=> L-Rhamnulose | cytosol | 5.3.1.14 | WP_117454705.1 | -
ATP:L-rhamnulose 1-phosphotransferase | L-Rhamnulose + ATP => L-Rhamnulose 1-phosphate + ADP + H+ | cytosol | 2.7.1.5 | WP_117454706.1 | -
L-Rhamnose ketol-isomerase | beta-L-Rhamnose <=> L-Rhamnulose | cytosol | 5.3.1.14 | WP_117454705.1 | -
L-Rhamnose ketol-isomerase | alpha-L-Rhamnose <=> L-Rhamnulose | cytosol | 5.3.1.14 | WP_117454705.1 | -
D-Mannose 6-phosphate 1,6-phosphomutase | D-mannose-6-phosphate <=> D-Mannose1-phosphate | cytosol | 5.4.2.8 | WP_117536264.1 | -

Genes: WP_117536450.1, WP_117454653.1, WP_117451453.1, WP_207732782.1, WP_117453536.1, WP_117454172.1, WP_117454706.1, WP_117454173.1, WP_117454042.1, WP_117454705.1, WP_117454704.1, WP_117536344.1, WP_117536264.1